One subsystem of output_orthofinder_from_UTI89 (PaulineGHG/aucomana), a genome-scale metabolic model of an organism or community that the file does not name: 4 reactions and 7 genes.

1. acetate kinase
   ATP + acetate ⇌ ADP + acetyl phosphate  (cytosol)
   Genes: (ECIAI1_3264) or (ECIAI1_2371)

2. phosphate acetyltransferase
   phosphate + acetyl-CoA ⇌ acetyl phosphate + CoA  (cytosol)
   Genes: (ECIAI1_2506) or (ECIAI1_2372)

3. hypothetical protein YdiF
   butanoyl-CoA + acetate ⇌ butanoate + acetyl-CoA  (cytosol)
   Genes: (ECIAI1_1491) or (ECIAI1_1747) or (ECIAI1_1490)

4. acetate CoA-transferase
   3-hydroxy-5-oxohexanoyl-CoA + acetate → 3-hydroxy-5-oxohexanoate + acetyl-CoA  (cytosol)
   Genes: (ECIAI1_1491) or (ECIAI1_1490)

Genes: ECIAI1_3264, ECIAI1_2371, ECIAI1_2506, ECIAI1_2372, ECIAI1_1491, ECIAI1_1747, ECIAI1_1490

Subsystem: gallate degradation III (anaerobic)